One subsystem of 761 (emmaatlls/git_repository_emma), a genome-scale metabolic model of an organism or community that the file does not name: 11 reactions and 10 genes.
The model file names no subsystems; reactions are grouped by the subsystem or pathway that their identifiers have in BiGG, VMH, KEGG or MetaCyc, so a group may be only a fragment of its pathway.

1. Acetyl CoA C acyltransferase  decanoyl CoA, EC 2.3.1.16
   Acetyl-CoA + Decanoyl CoA <-> 3-Oxododecanoyl-CoA + CoA  (cytosol)
   Genes: CMKDEE_04435

2. Acetyl CoA C acyltransferase  dodecanoyl CoA
   Acetyl-CoA + Dodecanoyl CoA n C120CoA <-> 3-Oxotetradecanoyl-CoA + CoA  (cytosol)
   Genes: CMKDEE_04435

3. Acyl CoA dehydrogenase  2 methylbutnoyl CoA, EC 1.3.99.2
   2 2-Methylbutanoyl-CoA + O2 -> 2 Trans-2-Methylbut-2-enoyl-CoA + 2 H2O  (cytosol)
   Genes: CMKDEE_04251 or CMKDEE_04252

4. Acyl CoA dehydrogenase  decanoyl CoA, EC 1.3.99.3
   Decanoyl CoA + NAD+ <-> Trans-Dec-2-enoyl-CoA + H+ + NADH  (cytosol)
   Genes: CMKDEE_03432

5. Acyl CoA dehydrogenase  dodecanoyl CoA
   Dodecanoyl CoA n C120CoA + NAD+ <-> H+ + NADH + Trans Dodec 2 enoyl CoA  (cytosol)
   Genes: CMKDEE_03432

6. 3 hydroxyacyl CoA dehydratase  3 hydroxydodecanoyl CoA, EC 4.2.1.17, 4.2.1.74
   (S)-3-Hydroxydodecanoyl-CoA <-> H2O + Trans Dodec 2 enoyl CoA  (cytosol)
   Genes: CMKDEE_01984

7. Acyl-CoA dehydrogenase (hexadecanoyl-CoA)
   NAD+ + Palmitoyl-CoA (n-C16:0CoA) <-> H+ + Trans-Hexadec-2-enoyl-CoA + NADH  (cytosol)
   Genes: CMKDEE_03182 or CMKDEE_03432

8. 3 hydroxyacyl CoA dehydrogenase  acetoacetyl CoA, EC 1.1.1.35
   Acetoacetyl-CoA + H+ + NADH <-> S 3 Hydroxybutyryl CoA + NAD+  (cytosol)
   Genes: CMKDEE_04434

9. 3 hydroxyacyl CoA dehydratase  3 hydroxybutanoyl CoA, EC 4.2.1.150, 4.2.1.17, 4.2.1.55
   S 3 Hydroxybutyryl CoA <-> Crotonoyl-CoA + H2O  (cytosol)
   Genes: CMKDEE_01984

10. 3 hydroxyacyl CoA dehydrogenase
   3-Hydroxy-2-methylpropanoate + NAD+ -> H+ + S Methylmalonate semialdehyde + NADH  (cytosol)
   Genes: CMKDEE_04434

11. B-ketoacyl synthetase (n-C14:0), EC 2.3.1.41
   Acetyl-CoA + 17 H+ + 6 Malonyl CoA + 12 NADPH -> 6 CO2 + 7 CoA + 5 H2O + 12 NADP+ + Tetradecanoate (n-C14:0)  (cytosol)
   Genes: (CMKDEE_02660 and CMKDEE_02661) or (CMKDEE_02146 and CMKDEE_02660 and CMKDEE_02661)

Subsystem: Lipids